filtered-Reactions.tbl (DriesClose/Validation-PaRMMoSaHN): glutathione-mediated detoxification II
Organism: an organism or community that the file does not name
7 reactions and 3 genes.

1. L-Cysteine hydrogen-sulfide-lyase (deaminating; pyruvate-forming), EC 4.4.1.1, 4.2.1.15
   H2O + L-Cysteine → H+ + Pyruvate + NH3 + H2S  (cytosol)
   Genes: MAHDIM_00730 or MAHDIM_04655 or MAHDIM_11165

2. L-Cystine L-Cysteine-lyase (deaminating), EC 4.4.1.1, 4.2.1.15
   H2O + L-Cystine ⇌ Pyruvate + NH3 + Thiocysteine  (cytosol)
   Genes: MAHDIM_00730 or MAHDIM_04655 or MAHDIM_11165

3. Cystathionine L-homocysteine-lyase (deaminating), EC 4.4.1.13, 4.4.1.6, 4.4.1.8
   H2O + Cystathionine → Pyruvate + NH3 + Homocysteine  (cytosol)
   Genes: MAHDIM_00730 or MAHDIM_04655

4. Selenocystathionine L-homocysteine-lyase (deaminating), EC 4.4.1.13, 4.4.1.6, 4.4.1.8
   H2O + Selenocystathionine → Pyruvate + NH3 + Selenohomocysteine  (cytosol)
   Genes: MAHDIM_00730 or MAHDIM_04655

5. S-Alkyl-L-cysteine alkylthiol-lyase (deaminating), EC 4.4.1.13, 4.4.1.6, 4.4.1.8
   H2O + H+ + S-Alkyl-L-cysteine → Pyruvate + NH3 + Alkyl thiol  (cytosol)
   Genes: MAHDIM_00730 or MAHDIM_04655

6. RS-CH2-CH(NH3+)COO- thiol-lyase (deaminating), EC 4.4.1.13, 4.4.1.6, 4.4.1.8
   H2O + H+ + S-Aryl-L-cysteine → Pyruvate + NH3 + RSH  (cytosol)
   Genes: MAHDIM_00730 or MAHDIM_04655

7. L-cystathionine L-homocysteine-lyase (deaminating; pyruvate-forming), EC 4.4.1.13, 4.4.1.6, 4.4.1.8
   H2O + (2R)-2-azaniumyl-4-{[(2R)-2-azaniumyl-2-carboxylatoethyl]sulfanyl}butanoate → Pyruvate + NH3 + Homocysteine  (cytosol)
   Genes: MAHDIM_00730 or MAHDIM_04655